One subsystem of Pseudomonas_aeruginosa_RSW1_SEED_model (liaochen1988/Source_code_for_Pseudomonas_Metabolomics_Paper), a genome-scale metabolic model of Pseudomonas aeruginosa: 13 reactions and 8 genes.
The model file names no subsystems; reactions are grouped by the subsystem or pathway that their identifiers have in BiGG, VMH, KEGG or MetaCyc, so a group may be only a fragment of its pathway.

- NADPH + H+ + 1-Hydroxy-2-methyl-2-butenyl 4-diphosphate => H2O + NADP + DMAPP in the cytosol_0. dimethyallyl diphosphate:NADP+ oxidoreductase (EC 1.17.1.2), encoded by fig|287.6644.peg.5440.
- Isopentenyldiphosphate + DMAPP => PPi + H+ + Geranyldiphosphate in the cytosol_0. Dimethylallyl-diphosphate:isopentenyl-diphosphate (EC 2.5.1.1), encoded by fig|287.6644.peg.990 and unknown genes.
- Isopentenyldiphosphate + Geranyldiphosphate => PPi + H+ + Farnesyldiphosphate in the cytosol_0. Geranyl-diphosphate:isopentenyl-diphosphate geranyltrans-transferase (EC 2.5.1.10), encoded by (fig|287.6644.peg.990 and unknown genes or fig|287.6644.peg.990.
- 8 Isopentenyldiphosphate + Farnesyldiphosphate <=> 8 PPi + 8 H+ + Bactoprenyl diphosphate in the cytosol_0. Undecaprenyl diphosphate synthase (EC 2.5.1.31), encoded by fig|287.6644.peg.1429.
- 3 Isopentenyldiphosphate + Farnesyldiphosphate => 3 PPi + 3 H+ + all-trans-Hexaprenyl diphosphate in the cytosol_0. 2E 6E farnesyl diphosphate isopentenyl diphosphate farnesyltranstransferase adding 3 isopentenyl units (EC 2.5.1.83), encoded by unknown gene.
- NADP + 2-C-methyl-D-erythritol4-phosphate <=> NADPH + H+ + 1-deoxy-D-xylulose5-phosphate in the cytosol_0. 1-Deoxy-D-xylulose-5-phosphate isomeroreductase (EC 1.1.1.267), encoded by fig|287.6644.peg.1431.
- NADH + H+ + 1-Hydroxy-2-methyl-2-butenyl 4-diphosphate => H2O + NAD + DMAPP in the cytosol_0. 1-hydroxy-2-methyl-2-(E)-butenyl 4-diphosphate reductase (dmpp) (EC 1.17.1.2), encoded by fig|287.6644.peg.5440.
- ATP + Mevalonic acid <=> ADP + H+ + 5-phosphomevalonate in the cytosol_0. ATP:(R)-mevalonate 5-phosphotransferase (EC 2.7.1.36), encoded by fig|287.6644.peg.3207.
- NADH + H+ + 1-Hydroxy-2-methyl-2-butenyl 4-diphosphate => H2O + NAD + Isopentenyldiphosphate in the cytosol_0. isopentenyl diphosphate NAD oxidoreductase (EC 1.17.1.2), encoded by fig|287.6644.peg.5440.
- CTP + 2-C-methyl-D-erythritol4-phosphate <=> PPi + 4--cytidine5-diphospho-2-C-methyl-D-erythritol in the cytosol_0. CTP: 2-C-Methyl-D-erythritol 4-phosphate cytidylyltransferase (EC 2.7.7.60), encoded by fig|287.6644.peg.1448.
- ATP + 4--cytidine5-diphospho-2-C-methyl-D-erythritol <=> ADP + H+ + 2-phospho-4--cytidine5-diphospho-2-C-methyl-D-erythritol in the cytosol_0. ATP 4 Cytidine 5 diphospho 2 C methyl D erythritol 2 phosphotransferase (EC 2.7.1.148), encoded by fig|287.6644.peg.5563.
- 2-phospho-4--cytidine5-diphospho-2-C-methyl-D-erythritol <=> CMP + 2-C-methyl-D-erythritol2-4-cyclodiphosphate in the cytosol_0. 2 Phospho 4 cytidine 5 diphospho 2 C methyl D erythritol CMP lyase cyclizing (EC 4.6.1.12), encoded by fig|287.6644.peg.1454.
- NADPH + H+ + 1-Hydroxy-2-methyl-2-butenyl 4-diphosphate => H2O + NADP + Isopentenyldiphosphate in the cytosol_0. isopentenyl-diphosphate:NAD(P)+ oxidoreductase (EC 1.17.1.2), encoded by fig|287.6644.peg.5440.

Genes: fig|287.6644.peg.5440, fig|287.6644.peg.1431, fig|287.6644.peg.1454, fig|287.6644.peg.5563, fig|287.6644.peg.3207, fig|287.6644.peg.1448, fig|287.6644.peg.990, fig|287.6644.peg.1429

Subsystem: Terpenoid backbone biosynthesis